Gut microbiome atlas model msp_0457: Chloroalkane and chloroalkene degradation
Organism: Faecalibacterium prausnitzii 9 (metagenomic species pangenome msp_0457)
5 reactions.
The model file names no subsystems; reactions are grouped by the subsystem or pathway that their identifiers have in BiGG, VMH, KEGG or MetaCyc, so a group may be only a fragment of its pathway.

1. 1,2-Dichloroethane halidohydrolase, EC 3.8.1.5
   H2O + Dutch liquid ⇌ H+ + Cl- + 2-Chloroethanol  (cytosol)

2. trans-1,3-Dichloropropene chlorohydrolase, EC 3.8.1.5
   H2O + trans-1,3-Dichloropropene ⇌ H+ + Cl- + trans-3-Chloro-2-propene-1-ol  (cytosol)

3. cis-1,3-Dichloropropene chlorohydrolase, EC 3.8.1.5
   H2O + cis-1,3-Dichloropropene ⇌ H+ + Cl- + cis-3-Chloro-2-propene-1-ol  (cytosol)

4. cis-3-Chloro-2-propene-1-ol:NAD+ oxidoreductase, EC 1.1.1.1
   NAD + cis-3-Chloro-2-propene-1-ol ⇌ NADH + H+ + cis-3-Chloroallyl aldehyde  (cytosol)

5. trans-3-Chloro-2-propene-1-ol:NAD+ oxidoreductase, EC 1.1.1.1
   NAD + trans-3-Chloro-2-propene-1-ol ⇌ NADH + H+ + 3-Chloroallyl aldehyde  (cytosol)